Reactions with no subsystem in Streptococcus mutans TCI 256
Subsystem of AGORA2 Streptococcus mutans TCI 256, a genome-scale metabolic model of Streptococcus mutans TCI 256, version 2.01. It holds 13 reactions and 15 genes.

- ADP [cytosol] + 4 H+ [extracellular space] + phosphate [cytosol] → ATP [cytosol] + H2O [cytosol] + 3 H+ [cytosol]. ATP synthase (four protons for one ATP) (EC 3.6.3.14), encoded by unknown genes and KAU_RS0106845 and KAU_RS0106855 and unknown gene and (KAU_RS0106840 or I6L88_RS02085) and KAU_RS0106860 and KAU_RS0106850. MetaNetX MNXR81785.
- 2 H+ [cytosol] + 0.5 O2 [cytosol] + Ubiquinol-8 [cytosol] → H2O [cytosol] + 2 H+ [extracellular space] + Ubiquinone-8 [cytosol]. cytochrome oxidase bd (ubiquinol-8: 2 protons) (EC 1.10.3.14), encoded by KAU_RS0105270 and unknown genes and KAU_RS0105265 and unknown genes. MetaNetX MNXR55178.
- 2 Fe2+ + H+ + NAD+ ⇌ 2 Fe3+ + NADH in the cytosol. Fe2 NAD oxidoreductase, encoded by KAU_RS0102435. MetaNetX MNXR7459.
- 0.0079397 10-Formyltetrahydrofolate + 0.0079397 2-Demethylmenaquinone 8 + 0.0079397 5-Methyltetrahydrofolate + 0.0079397 acyl carrier protein + 0.0018061 Peptidoglycan polymer (n subunits) + 0.0079397 Adenosylcobalamin + 0.0018061 Anteisoheptadecanoyllipoteichoic acid (n=24), linked, unsubstituted + 0.0018061 Anteisoheptadecanoyllipoteichoic acid (n=24), linked, N-acetyl-D-glucosamine + 0.0018061 Anteisoheptadecanoyllipoteichoic acid (n=24), linked, D-alanine substituted + 0.0018061 Anteisoheptadecanoyllipoteichoic acid (n=24), linked, glucose substituted + 0.26756 L-alanine + 0.0079397 S-Adenosyl-L-methionine + 0.1934 L-arginine + 0.14833 L-asparagine + 0.14833 L-aspartate + 41.2914 ATP + 0.0079397 calcium(2+) + 0.0079397 Chloride + 0.0085871 cardiolipin (tetraoctadecanoyl, n-C18:0) + 0.0085871 cardiolipin (14-methyl-hexadecanoyl, anteiso-C17) + 0.0085871 cardiolipin (15-methyl-hexadecanoyl, iso-C17) + 0.0079397 CoA + 0.0079397 Co2+ + 0.026124 CTP + 0.0079397 Cu2+ + 0.056954 L-cysteine + 0.016986 dATP + 0.0098908 dCTP + 0.0098908 dGTP + DNA replication + 0.016986 dTTP + 0.0079397 FAD + 0.0079397 Fe2+ + 0.0079397 Fe3+ + 0.261 L-glutamine + 0.261 L-glutamate + 0.40933 Glycine + 0.0018061 glycerol teichoic acid (n=45), linked, unsubstituted + 0.0018061 glycerol teichoic acid (n=45), linked, D-ala substituted + 0.0018061 glycerol teichoic acid (n=45), linked, glucose substituted + 0.0079397 Reduced glutathione + 0.042403 GTP + 41.257 H+ + 0.081948 L-histidine + 0.0018061 Isoheptadecanoyllipoteichoic acid (n=24), linked, unsubstituted + 0.0018061 Isoheptadecanoyllipoteichoic acid (n=24), linked, N-acetyl-D-glucosamine + 0.0018061 Isoheptadecanoyllipoteichoic acid (n=24), linked, D-alanine substituted + 0.0018061 Isoheptadecanoyllipoteichoic acid (n=24), linked, glucose substituted + 0.27043 L-isoleucine + 0.0079397 potassium + 0.34746 L-leucine + 0.3237 L-lysine + 0.1135 L-methionine + 0.0079397 magnesium + 0.0079397 Mn2+ + 0.0079397 Menaquinone 8 + 0.0079397 NAD+ + 0.0079397 NADP+ + 0.0085871 phosphatidylethanolamine (dioctadecanoyl, n-C18:0) + 0.0085871 Phosphatidylethanolamine (14-methyl-hexadecanoyl, anteiso-C17) + 0.0085871 Phosphatidylethanolamine (15-methyl-hexadecanoyl, iso-C17) + 0.0085871 Phosphatidylglycerol (dioctadecanoyl, n-C18:0) + 0.0085871 Phosphatidylglycerol (14-methyl-hexadecanoyl, anteiso-C17) + 0.0085871 Phosphatidylglycerol (15-methyl-hexadecanoyl, iso-C17) + 0.17619 L-phenylalanine + 0.0079397 Protoheme + 0.16103 L-proline + Protein biosynthesis + 0.0079397 Putrescine + 0.0079397 Pyridoxal 5-phosphate + 0.0079397 Ubiquinone-8 + 0.0079397 Riboflavin + RNA transcription + 0.21675 L-serine + 0.0079397 Siroheme + 0.0079397 sulfate + 0.0079397 Spermidine + 0.0018061 Stearoyllipoteichoic acid (n=24), linked, unsubstituted + 0.0018061 Stearoyllipoteichoic acid (n=24), linked, N-acetyl-D-glucosamine + 0.0018061 Stearoyllipoteichoic acid (n=24), linked, D-alanine substituted + 0.0018061 Stearoyllipoteichoic acid (n=24), linked, glucose substituted + 0.0018061 minor teichoic acid (acetylgalactosamine glucose phosphate, n=30) + 0.0079397 5,6,7,8-Tetrahydrofolate + 0.0079397 Thiamine diphosphate + 0.18684 L-threonine + 0.054496 L-tryptophan + 0.11104 L-tyrosine + 0.0018061 Undecaprenyl diphosphate + 0.028225 UTP + 0.30772 L-valine + 0.0079397 Zinc → 0.0072242 Peptidoglycan polymer (n-1 subunits) + 41.257 ADP + 0.0079397 apoprotein + Produced biomass + 0.0079397 Cobinamide + 0.0079397 5,6-Dimethylbenzimidazole + 45.354 H2O + 41.2491 phosphate + 0.1849 Diphosphate in the cytosol. bio1, no gene assigned.
- H+ + NADH + Riboflavin → NAD+ + Reduced riboflavin in the cytosol. flavin reductase (NAD) (EC 1.5.1.36, 1.5.1.41), encoded by KAU_RS0102580. MetaNetX MNXR82867.
- Reduced ferredoxin + NADP+ ⇌ Oxidized ferredoxin + H+ + NADPH in the cytosol. ferredoxin oxidoreductase (EC 1.18.1.2), encoded by WP_002271153.1. MetaNetX MNXR2293.
- H+ + Menaquinone 8 + NADH → Menaquinol 8 + NAD+ in the cytosol. NADH dehydrogenase (menaquinone-8 & 0 protons) (EC 1.6.5.3), encoded by WP_019319891.1 or I6L88_RS06350. MetaNetX MNXR83428.
- H+ + NADH + Ubiquinone-8 → NAD+ + Ubiquinol-8 in the cytosol. NADH dehydrogenase (ubiquinone-8 ) (EC 1.6.5.3), encoded by WP_019319891.1 or I6L88_RS06350. MetaNetX MNXR83430.
- 4.5 H+ [cytosol] + NADH [cytosol] + Ubiquinone-8 [cytosol] → 3.5 H+ [extracellular space] + NAD+ [cytosol] + Ubiquinol-8 [cytosol]. NADH dehydrogenase (ubiquinone-8 & 3.5 protons) (EC 1.6.5.3), encoded by WP_019320026.1. MetaNetX MNXR83431.
- 3 H+ [cytosol] + Menaquinone 8 [cytosol] + NADH [cytosol] → 2 H+ [extracellular space] + Menaquinol 8 [cytosol] + NAD+ [cytosol]. NADH dehydrogenase (menaquinone-8 & 2 protons) (EC 1.6.5.3), encoded by WP_019320026.1. MetaNetX MNXR69516.
- 2-Demethylmenaquinone 8 [cytosol] + 3.8 H+ [cytosol] + NADH [cytosol] → 2-Demethylmenaquinol 8 [cytosol] + 2.8 H+ [extracellular space] + NAD+ [cytosol]. NADH dehydrogenase (demethylmenaquinone-8 & 2.8 protons) (EC 1.6.5.3), encoded by WP_019320026.1. MetaNetX MNXR69517.
- 2-Demethylmenaquinone 8 + H+ + NADH → 2-Demethylmenaquinol 8 + NAD+ in the cytosol. NADH dehydrogenase (demethylmenaquinone-8 & 0 protons) (EC 1.6.5.3), encoded by I6L88_RS06350 or WP_019319891.1. MetaNetX MNXR26765.
- Glycerol 3-phosphate + Chinone ⇌ Dihydroxyacetone phosphate + Hydroquinone in the cytosol. sn-glycerol 3-phosphate:quinone oxidoreductase, encoded by WP_019319888.1.

Genes: KAU_RS0106845, KAU_RS0106855, KAU_RS0106840, I6L88_RS02085, KAU_RS0106860, KAU_RS0106850, KAU_RS0105270, KAU_RS0105265, KAU_RS0102435, KAU_RS0102580, WP_002271153.1, WP_019319891.1, I6L88_RS06350, WP_019320026.1, WP_019319888.1